A KEGG organism pathway
Organism: Bacillus sp. NSP9.1 (Prokaryotes > Bacteria > Bacilli > Bacillus)
Genes are placed on KEGG's reference pathway by orthology. The organism may not use every step.
Only part of this genome's gene assignments is listed here.

Reactions
  D-Fructose 6-phosphate => D-Fructose 1,6-bisphosphate. ATP + D-Fructose 6-phosphate <=> ADP + D-Fructose 1,6-bisphosphate (R00756, EC 2.7.1.11). Catalysed by 6-phosphofructokinase 1: pfkA (M654_017880).
  D-Glyceraldehyde 3-phosphate <=> 3-Phospho-D-glyceroyl phosphate. D-Glyceraldehyde 3-phosphate + Orthophosphate + NAD+ <=> 3-Phospho-D-glyceroyl phosphate + NADH + H+ (R01061, EC 1.2.1.12). Catalysed by glyceraldehyde 3-phosphate dehydrogenase (phosphorylating): gap (M654_004050).
  Phosphoenolpyruvate => Pyruvate. ATP + Pyruvate <=> ADP + Phosphoenolpyruvate (R00200, EC 2.7.1.40). Catalysed by pyruvate kinase: pyk (M654_017875).
  Oxaloacetate => Phosphoenolpyruvate. ATP + Oxaloacetate <=> ADP + Phosphoenolpyruvate + CO2 (R00341, EC 4.1.1.49). Catalysed by phosphoenolpyruvate carboxykinase (ATP): pckA (M654_018580).
  D-Fructose 1,6-bisphosphate => D-Fructose 6-phosphate. D-Fructose 1,6-bisphosphate + H2O <=> D-Fructose 6-phosphate + Orthophosphate (R00762, EC 3.1.3.11). Catalysed by fructose-1,6-bisphosphatase II: glpX (M654_002590).
  Pyruvate + Thiamin diphosphate => 2-(alpha-Hydroxyethyl)thiamine diphosphate. Pyruvate + Thiamin diphosphate <=> 2-(alpha-Hydroxyethyl)thiamine diphosphate + CO2 (R00014, EC 1.2.4.1). Catalysed by pyruvate dehydrogenase E1 component subunit beta: pdhB (M654_010235).
  2-(alpha-Hydroxyethyl)thiamine diphosphate + Enzyme N6-(lipoyl)lysine <=> [Dihydrolipoyllysine-residue acetyltransferase] S-acetyldihydrolipoyllysine + Thiamin diphosphate (R03270, EC 1.2.4.1). Catalysed by pyruvate dehydrogenase E1 component subunit beta: pdhB.
  Enzyme N6-(dihydrolipoyl)lysine <=> Enzyme N6-(lipoyl)lysine. Enzyme N6-(dihydrolipoyl)lysine + NAD+ <=> Enzyme N6-(lipoyl)lysine + NADH + H+ (R07618, EC 1.8.1.4). Catalysed by dihydrolipoyl dehydrogenase: lpdA (M654_010245), lpdA (M654_015465).
  (S)-Lactate <=> Pyruvate. (S)-Lactate + NAD+ <=> Pyruvate + NADH + H+ (R00703, EC 1.1.1.27). Catalysed by L-lactate dehydrogenase: M654_021795.

Name of this pathway: Glycolysis / Gluconeogenesis - Bacillus sp. NSP9.1
KEGG pathway banp00010
Class: Metabolism > Carbohydrate metabolism

Glycolysis is the process of converting glucose into pyruvate and generating small amounts of ATP (energy) and NADH (reducing power). It is a central pathway that produces important precursor metabolites: six-carbon compounds of glucose-6P and fructose-6P and three-carbon compounds of glycerone-P, glyceraldehyde-3P, glycerate-3P, phosphoenolpyruvate, and pyruvate. Acetyl-CoA, another important precursor metabolite, is produced by oxidative decarboxylation of pyruvate. When the enzyme genes of this pathway are examined in completely sequenced genomes, the reaction steps of three-carbon compounds from glycerone-P to pyruvate form a conserved core module, which is found in almost all organisms and which sometimes contains operon structures in bacterial genomes. Gluconeogenesis is a synthesis pathway of glucose from noncarbohydrate precursors. It is essentially a reversal of glycolysis with minor variations of alternative paths.
